AGORA 1.03 Lactobacillus reuteri CF48-3A: Galactose metabolism
Organism: Lactobacillus reuteri CF48-3A
6 reactions and 8 genes.

1. b-galactosidase, EC 3.2.1.108, 3.2.1.23
   H2O + Lactose → D-Galactose + D-glucose  (cytosol)
   Genes: 525341.3.peg.1219 or (525341.3.peg.437 and 525341.3.peg.438)

2. Galactokinase
   ATP + D-Galactose → ADP + (2R,3R,4S,5R,6R)-3,4,5-trihydroxy-6-(hydroxymethyl)oxan-2-yl phosphate + H+  (cytosol)
   Genes: 525341.3.peg.203

3. Galactose-1-Phosphate Uridylyltransferase, EC 2.7.7.10, 2.7.7.64
   (2R,3R,4S,5R,6R)-3,4,5-trihydroxy-6-(hydroxymethyl)oxan-2-yl phosphate + H+ + UTP ⇌ Diphosphate + UDP-D-galactose(2-)  (cytosol)
   Genes: 525341.3.peg.204

4. UDPglucose 4-Epimerase, EC 5.1.3.2
   UDPglucose ⇌ UDP-D-galactose(2-)  (cytosol)
   Genes: 525341.3.peg.1243 or 525341.3.peg.557

5. UDPglucose-Hexose-1-Phosphate Uridylyltransferase, EC 2.7.7.12
   (2R,3R,4S,5R,6R)-3,4,5-trihydroxy-6-(hydroxymethyl)oxan-2-yl phosphate + UDPglucose ⇌ D-Glucose 1-phosphate + UDP-D-galactose(2-)  (cytosol)

6. UTP-Glucose-1-Phosphate Uridylyltransferase
   D-Glucose 1-phosphate + H+ + UTP ⇌ Diphosphate + UDPglucose  (cytosol)
   Genes: 525341.3.peg.525

Genes: 525341.3.peg.203, 525341.3.peg.204, 525341.3.peg.525, 525341.3.peg.1219, 525341.3.peg.437, 525341.3.peg.438, 525341.3.peg.1243, 525341.3.peg.557